Path2Models BMID000000140965: Terpenoid backbone biosynthesis
Organism: Verrucosispora maris (strain AB-18-032)
21 reactions and 32 genes.
The model assigns no subsystems; reactions are grouped by the KEGG pathway of their KEGG reaction, so a group may be only a fragment of its pathway. Arrows are two-way because the pipeline did not curate directions.

- CoA + acetoacetyl-CoA(4-) ⇌ 2 acetyl-CoA(4-) in the intracellular. Acetyl-CoA:acetyl-CoA C-acetyltransferase (EC 2.3.1.16, 2.3.1.9), encoded by VAB18032_05315 or VAB18032_07130 or VAB18032_09275 or VAB18032_29421.
- H(+) + pyruvate + D-glyceraldehyde 3-phosphate ⇌ CO(2) + 1-deoxy-D-xylulose 5-phosphate(2-) in the intracellular. 1-Deoxy-D-xylulose-5-phosphate pyruvate-lyase (carboxylating) (EC 2.2.1.7), encoded by VAB18032_12640 or MetaCyc_GI1P_1637_MONOMER.
- H(+) + NADPH + 1-deoxy-D-xylulose 5-phosphate(2-) ⇌ 2-C-methyl-D-erythritol 4-phosphate(2-) + NADP(+) in the intracellular. 1-Deoxy-D-xylulose-5-phosphate isomeroreductase (EC 1.1.1.267), encoded by VAB18032_11745 or MetaCyc_GI1P_1458_MONOMER.
- H(+) + diphosphate(3-) + 4-CDP-2-C-methyl-D-erythritol(2-) ⇌ H(+) + 2-C-methyl-D-erythritol 4-phosphate(2-) + CTP(3-) in the intracellular. CTP: 2-C-Methyl-D-erythritol 4-phosphate cytidylyltransferase (EC 2.7.7.60), encoded by VAB18032_02605 or MetaCyc_GI1P_1880_MONOMER or MetaCyc_GI1P_5630_MONOMER.
- Dimethylallyl diphosphate + H2O + NADP(+) ⇌ H(+) + NADPH + 1-hydroxy-2-methyl-2-(E)-butenyl 4-diphosphate in the intracellular. dimethyallyl diphosphate:NADP+ oxidoreductase (EC 1.17.1.2), encoded by VAB18032_09075 or MetaCyc_GI1P_919_MONOMER.
- H(+) + 2-C-methyl-D-erythritol 2,4-cyclic diphosphate(2-) + 2 reduced ferredoxin ⇌ 2 oxidized ferredoxin + H2O + 1-hydroxy-2-methyl-2-(E)-butenyl 4-diphosphate in the intracellular. (E)-4-hydroxy-3-methylbut-2-en-1-yl-diphosphate:oxidized ferredoxin oxidoreductase (hydrating) (EC 1.17.7.1), encoded by VAB18032_11755 or MetaCyc_GI1P_1460_MONOMER.
- Dimethylallyl diphosphate + H2O + NAD(+) ⇌ H(+) + NADH(2-) + 1-hydroxy-2-methyl-2-(E)-butenyl 4-diphosphate in the intracellular. R08210 (EC 1.17.1.2), encoded by VAB18032_09075.
- H2O + NADP(+) + Isopentenyl diphosphate ⇌ H(+) + NADPH + 1-hydroxy-2-methyl-2-(E)-butenyl 4-diphosphate in the intracellular. isopentenyl-diphosphate:NAD(P)+ oxidoreductase (EC 1.17.1.2), encoded by VAB18032_09075 or MetaCyc_GI1P_919_MONOMER.
- H2O + NAD(+) + Isopentenyl diphosphate ⇌ H(+) + NADH(2-) + 1-hydroxy-2-methyl-2-(E)-butenyl 4-diphosphate in the intracellular. isopentenyl-diphosphate:NAD+ oxidoreductase (EC 1.17.1.2), encoded by VAB18032_09075.
- H(+) + Geranylgeranyl diphosphate + 3 NADPH ⇌ 3 NADP(+) + Phytyl diphosphate in the intracellular. geranylgeranyl reductase (EC 1.3.1.83), encoded by MetaCyc_GI1P_326_MONOMER or MetaCyc_GI1P_3292_MONOMER.
- H(+) + (2E,6E)-farnesal + NADPH ⇌ (2E,6E)-farnesol + NADP(+) in the intracellular. 2-trans,6-trans-farnesol:NADP+ 1-oxidoreductase (EC 1.1.1.216), no gene assigned.
- H(+) + 4-CDP-2-C-methyl-D-erythritol 2-phosphate + ADP ⇌ 4-CDP-2-C-methyl-D-erythritol(2-) + ATP in the intracellular. ATP:4-(Cytidine 5'-diphospho)-2-C-methyl-D-erythritol 2-phosphotransferase (EC 2.7.1.148), encoded by VAB18032_08470 or MetaCyc_GI1P_797_MONOMER.
- 4-CDP-2-C-methyl-D-erythritol 2-phosphate ⇌ 2-C-methyl-D-erythritol 2,4-cyclic diphosphate(2-) + CMP in the intracellular. 2-Phospho-4-(cytidine 5'-diphospho)-2-C-methyl-D-erythritol CMP-lyase (cyclizing) (EC 4.6.1.12), encoded by VAB18032_02600 or MetaCyc_GI1P_5629_MONOMER.
- Dimethylallyl diphosphate ⇌ Isopentenyl diphosphate in the intracellular. Isopentenyl-diphosphate delta3-delta2-isomerase (EC 5.3.3.2), encoded by VAB18032_05460 or MetaCyc_GI1P_199_MONOMER.
- Dimethylallyl diphosphate + Isopentenyl diphosphate ⇌ Geranyl diphosphate + diphosphate(3-) in the intracellular. GPPSYN-RXN (EC 2.5.1.1, 2.5.1.10, 2.5.1.29), encoded by VAB18032_05470 or VAB18032_26971 or VAB18032_28066 or MetaCyc_GI1P_291_MONOMER or MetaCyc_GI1P_1263_MONOMER.
- 3 H(+) + Geranyl diphosphate + Isopentenyl diphosphate ⇌ diphosphate(3-) + (2Z,6E)-Farnesyl diphosphate in the intracellular. Z-farnesyl diphosphate synthase (EC 2.5.1.68), encoded by VAB18032_08975.
- Geranyl diphosphate + Isopentenyl diphosphate ⇌ diphosphate(3-) + Farnesyl diphosphate in the intracellular. Geranyl-diphosphate:isopentenyl-diphosphate geranyltrans-transferase (EC 2.5.1.1, 2.5.1.10, 2.5.1.29), encoded by VAB18032_05470 or VAB18032_26971 or VAB18032_28066 or MetaCyc_GI1P_291_MONOMER or MetaCyc_GI1P_1263_MONOMER.
- Farnesyl diphosphate + 8 Isopentenyl diphosphate ⇌ 8 diphosphate(3-) + Undecaprenyl diphosphate in the intracellular. (2E,6E)-farnesyl-diphosphate:isopentenyl-diphosphate cistransferase (adding 8 isopentenyl units) (EC 2.5.1.31), encoded by VAB18032_28301.
- Farnesyl diphosphate + Isopentenyl diphosphate ⇌ diphosphate(3-) + Geranylgeranyl diphosphate in the intracellular. trans,trans-Farnesyl-diphosphate:isopentenyl-diphosphate farnesyltranstransferase (EC 2.5.1.29), encoded by VAB18032_05470 or VAB18032_26971 or VAB18032_28066.
- Farnesyl diphosphate + 4 Isopentenyl diphosphate ⇌ 4 diphosphate(3-) + all-trans-Heptaprenyl diphosphate in the intracellular. (2E,6E)-farnesyl-diphosphate:isopentenyl-diphosphate farnesyltranstransferase (adding 4 isopentenyl units) (EC 2.5.1.30), encoded by VAB18032_06175.
- H2O + S-Farnesyl protein ⇌ a peptide + Protein C-terminal S-farnesyl-L-cysteine in the intracellular. CAAX protease (EC 3.4.22.-, 3.4.24.84), encoded by VAB18032_27171.